Nitrogen metabolism in an organism or community that the file does not name
Subsystem of gapfilled_cpd00006_c0 (C-CoMP-STC/GEM-mit1002), a genome-scale metabolic model of an organism or community that the file does not name. It holds 6 reactions and 5 genes.
The model file names no subsystems; reactions are grouped by the subsystem or pathway that their identifiers have in BiGG, VMH, KEGG or MetaCyc, so a group may be only a fragment of its pathway.

1. carbonate hydro-lyase (carbon-dioxide-forming) (rxn00102_c0), EC 4.2.1.1
   H+ + H2CO3 ⇌ H2O + CO2  (cytosol)
   Genes: 1093

2. Cyanate C-N-lyase (rxn02529_c0), EC 4.2.1.104
   H+ + H2CO3 + Cyanate ⇌ CO2 + Carbamate  (cytosol)
   Genes: 1465

3. carbamate hydro-lyase (rxn05064_c0), EC 3.5.1.110, 4.2.1.104
   2 H+ + Carbamate → CO2 + NH3  (cytosol)

4. Ammonia:ferredoxin oxidoreductase (rxn05893_c0), EC 1.7.7.1
   2 H2O + NH3 + 6 Oxidizedferredoxin ⇌ 7 H+ + Nitrite + 6 Reducedferredoxin  (cytosol)

5. ammonium-hydroxide:NADP+ oxidoreductase (rxn00568_c0), EC 1.6.6.-, 1.7.1.15, 1.7.1.4
   3 NADH + 5 H+ + Nitrite → 2 H2O + 3 NAD + NH3  (cytosol)
   Genes: 681 and 679 and 680

6. Nitrite reductase (NAD(P)H) (rxn00569_c0), EC 1.7.1.4
   3 NADPH + 5 H+ + Nitrite → 2 H2O + 3 NADP + NH3  (cytosol)
   Genes: 679 or 680